One subsystem of Path2Models BMID000000141211, a genome-scale metabolic model of Staphylococcus lugdunensis (strain HKU09-01): 24 reactions and 36 genes.
The model assigns no subsystems; reactions are grouped by the KEGG pathway of their KEGG reaction, so a group may be only a fragment of its pathway. Arrows are two-way because the pipeline did not curate directions.

- H(+) + CoA + (3S)-3-hydroxy-3-methylglutaryl-CoA(5-) <=> acetoacetyl-CoA(4-) + H2O + acetyl-CoA(4-) in the intracellular. acetyl-CoA:acetoacetyl-CoA C-acetyltransferase (thioester-hydrolysing, carboxymethyl-forming) (EC 2.3.3.10, 4.1.3.5), encoded by SLGD_00446. KEGG R01978.
- CoA + acetoacetyl-CoA(4-) <=> 2 acetyl-CoA(4-) in the intracellular. Acetyl-CoA:acetyl-CoA C-acetyltransferase (EC 2.3.1.16, 2.3.1.9), encoded by SLGD_00447 or SLGD_01667. KEGG R00238.
- CoA + pyruvate <=> acetyl-CoA(4-) + formate in the intracellular. Acetyl-CoA:formate C-acetyltransferase (EC 1.97.1.4, 2.3.1.54), encoded by SLGD_00171 or SLGD_00229 or SLGD_00230 or SLGD_00231 or SLGD_00232 or SLGD_01397 or SLGD_01779 or SLGD_01780 or SLGD_01781 or SLGD_01782 or MetaCyc_GHG4_171_MONOMER. KEGG R00212.
- H(+) + CO(2) + reduced ferredoxin + acetyl-CoA(4-) <=> CoA + oxidized ferredoxin + pyruvate in the intracellular. pyruvate:ferredoxin 2-oxidoreductase (CoA-acetylating) (EC 1.2.7.-, 1.2.7.1), encoded by SLGD_00171 or SLGD_00229 or SLGD_00230 or SLGD_00231 or SLGD_00232 or SLGD_01397 or SLGD_01779 or SLGD_01780 or SLGD_01781 or SLGD_01782. KEGG R01196.
- H(+) + 2 pyruvate <=> CO(2) + 2-acetyllactate in the intracellular. pyruvate:pyruvate acetaldehydetransferase (decarboxylating) (EC 2.2.1.6, 4.1.3.18), encoded by SLGD_00399 or SLGD_00967 or SLGD_00968 or MetaCyc_GHG4_399_MONOMER or MetaCyc_GHG4_965_MONOMER or MetaCyc_GHG4_966_MONOMER. KEGG R00006, R00226.
- H(+) + 2-acetyllactate <=> CO(2) + (R)-acetoin in the intracellular. 2-Acetolactate carboxy-lyase (EC 4.1.1.5), encoded by SLGD_00400 or MetaCyc_GHG4_400_MONOMER. KEGG R02947, R02948.
- H(+) + NADH(2-) + (R)-acetoin <=> (R,R)-butane-2,3-diol + NAD(+) in the intracellular. (R,R)-Butane-2,3-diol:NAD+ oxidoreductase (EC 1.1.1.4), encoded by SLGD_00178 or SLGD_01196 or MetaCyc_GHG4_543_MONOMER or MetaCyc_GHG4_1193_MONOMER. KEGG R02946.
- H(+) + NADH(2-) + butane-2,3-dione <=> (R)-acetoin + NAD(+) in the intracellular. (R)-Acetoin:NAD+ oxidoreductase (EC 1.1.1.303, 1.1.1.4, 1.1.1.5), encoded by SLGD_00178 or SLGD_01196. KEGG R02855.
- H(+) + NADH(2-) + butanal <=> butan-1-ol + NAD(+) in the intracellular. R03544 (EC 1.1.1.-), no gene assigned. KEGG R03544.
- H(+) + butanal + NADPH <=> butan-1-ol + NADP(+) in the intracellular. R03545 (EC 1.1.1.-), no gene assigned. KEGG R03545.
- H(+) + NADH(2-) + 4-oxobutanoate <=> 4-hydroxybutyrate + NAD(+) in the intracellular. 4-Hydroxybutanoate:NAD+ oxidoreductase (EC 1.1.1.61), no gene assigned. KEGG R01644.
- acetyl-CoA(4-) + 4-hydroxybutyrate <=> 4-hydroxybutyryl-CoA(4-) + acetate in the intracellular. acetyl-CoA: 4-hydroxybutanoate CoA transferase (EC 2.8.3.-), no gene assigned. KEGG R05336.
- H2O + vinylacetyl-CoA(4-) <=> 4-hydroxybutyryl-CoA(4-) in the intracellular. 4-hydroxybutanoyl-CoA hydro-lyase (EC 4.2.1.120), no gene assigned. KEGG R05337.
- acetyl-CoA(4-) + butyrate <=> butanoyl-CoA + acetate in the intracellular. Butanoyl-CoA:acetate CoA-transferase (EC 2.8.3.8), no gene assigned. KEGG R01179.
- CoA + butanoyl phosphate(2-) <=> butanoyl-CoA + phosphate in the intracellular. butanoyl-CoA:phosphate butanoyltransferase (EC 2.3.1.19), encoded by SLGD_01396 or MetaCyc_GHG4_1393_MONOMER. KEGG R01174.
- H(+) + NADH(2-) + (S)-acetoin <=> (S,S)-butane-2,3-diol + NAD(+) in the intracellular. (S,S)-butane-2,3-diol:NAD+ oxidoreductase (EC 1.1.1.4, 1.1.1.76), encoded by MetaCyc_GHG4_178_MONOMER. KEGG R03707.
- H(+) + trans-glutaconyl-CoA <=> CO(2) + crotonoyl-CoA(4-) in the intracellular. Glutaconyl-1-CoA carboxy-lyase (EC 1.3.8.6, 4.1.1.70), no gene assigned. KEGG R03028.
- H2O + crotonoyl-CoA(4-) <=> (R)-3-hydroxybutanoyl-CoA(4-) in the intracellular. (3R)-3-Hydroxybutanoyl-CoA hydro-lyase (EC 1.1.1.36, 4.2.1.55), encoded by MetaCyc_GHG4_1824_MONOMER. KEGG R03027.
- crotonoyl-CoA(4-) <=> vinylacetyl-CoA(4-) in the intracellular. Vinylacetyl-CoA delta3-delta2-isomerase (EC 5.3.3.3), no gene assigned. KEGG R03031.
- H2O + crotonoyl-CoA(4-) <=> (S)-3-hydroxybutanoyl-CoA(4-) in the intracellular. (S)-3-Hydroxybutanoyl-CoA hydro-lyase (EC 4.2.1.-, 4.2.1.116, 4.2.1.17, 4.2.1.55), no gene assigned. KEGG R03026.
- 4-oxobutanoate + L-alanine zwitterion <=> 4-aminobutanoate + pyruvate in the intracellular. 4-aminobutyrate transaminase (pyruvate dependent) (EC 2.6.1.-, 2.6.1.96), encoded by SLGD_00392. KEGG R10178.
- 4-oxobutanoate + L-glutamate <=> 4-aminobutanoate + 2-oxoglutarate in the intracellular. 4-aminobutanoate:2-oxoglutarate aminotransferase (EC 2.6.1.19), encoded by SLGD_00392. KEGG R01648.
- succinate(2-) + Ubiquinone <=> Ubiquinol + fumarate(2-) in the intracellular. Succinate:ubiquinone oxidoreductase (EC 1.3.5.1), encoded by SLGD_00224 or SLGD_01733 or SLGD_01734 or SLGD_01735. KEGG R02164.
- ATP + butyrate <=> butanoyl phosphate(2-) + ADP in the intracellular. ATP:butanoate 1-phosphotransferase (EC 2.7.2.7), encoded by MetaCyc_GHG4_1216_MONOMER. KEGG R01688.

Subsystem: Butanoate metabolism